Propanoate metabolism in Pseudomonas putida KT2440
Subsystem of model_ppu5 (SystemsBioinformatics/pub-data), a genome-scale metabolic model of Pseudomonas putida KT2440. It holds 11 reactions and 24 genes.

1. R02377 (Propane-1-ol+NAD+<=>Propanal+NADH+H+)
   Propane-1-ol + NAD+ ⇌ Propanal + NADH + H+  (C 00001)
   Genes: PP_2803 or PP_2049 or PP_2650

2. R03045 (3-Hydroxypropionyl-CoA<=>Propenoyl-CoA+H2O)
   3-Hydroxypropionyl-CoA ⇌ Propenoyl-CoA + H2O  (C 00001)
   Genes: PP_2217 or PP_3732 or PP_3284 or PP_1845 or PP_4817 or PP_3726 or PP_4066 or PP_1412 or PP_3283

3. R01354 (ATP+Propanoate<=>Diphosphate+Propionyladenylate)
   ATP + Propanoate ⇌ Diphosphate + Propionyladenylate  (C 00001)
   Genes: PP_2795 or PP_2351

4. R00926 (Propionyladenylate+CoA<=>AMP+Propanoyl-CoA)
   CoA + Propionyladenylate ⇌ AMP + Propanoyl-CoA  (C 00001)
   Genes: PP_2351 or PP_2795

5. R00935 ((S)-Methylmalonatesemialdehyde+CoA+NAD+<=>Propanoyl-CoA+CO2+NADH+H+)
   (S)-Methylmalonate semialdehyde + CoA + NAD+ ⇌ Propanoyl-CoA + CO2 + NADH + H+  (C 00001)
   Genes: PP_4667 or PP_0597

6. R00931 (2-Methylcitrate+CoA<=>Propanoyl-CoA+Oxaloacetate+H2O)
   2-Methylcitrate + CoA ⇌ Propanoyl-CoA + H2O + Oxaloacetate  (C 00001)
   Genes: PP_2335

7. R00409 ((2S,3R)-3-Hydroxybutane-1,2,3-tricarboxylate<=>Pyruvate+Succinate)
   (2S,3R)-3-Hydroxybutane-1,2,3-tricarboxylate ⇌ Succinate + Pyruvate  (C 00001)
   Genes: PP_1510

8. R00907 (L-Alanine+3-Oxopropanoate<=>Pyruvate+beta-Alanine)
   3-Oxopropanoate + L-Alanine ⇌ beta-Alanine + Pyruvate  (C 00001)
   Genes: PP_2180 or PP_0596

9. R00908 (beta-Alanine+2-Oxoglutarate<=>3-Oxopropanoate+L-Glutamate)
   2-Oxoglutarate + beta-Alanine ⇌ L-Glutamate + 3-Oxopropanoate  (C 00001)
   Genes: PP_4108

10. R00705 (3-Oxopropanoate+CoA+NAD+<=>Acetyl-CoA+CO2+NADH+H+)
   3-Oxopropanoate + CoA + NAD+ ⇌ CO2 + Acetyl-CoA + NADH + H+  (C 00001)
   Genes: PP_0597 or PP_4667

11. R00238 (2Acetyl-CoA<=>CoA+Acetoacetyl-CoA)
   2 Acetyl-CoA ⇌ CoA + Acetoacetyl-CoA  (C 00001)
   Genes: PP_2215 or PP_0582 or PP_2051

Genes: PP_2803, PP_2049, PP_2650, PP_2217, PP_3732, PP_3284, PP_1845, PP_4817, PP_3726, PP_4066, PP_1412, PP_3283, PP_2795, PP_2351, PP_2215, PP_0582, PP_2051, PP_0597, PP_4667, PP_4108, PP_2180, PP_0596, PP_1510, PP_2335